Carbohydrate Metabolism in an organism or community that the file does not name
Subsystem of SRR9274780.asm1 (Gibbons-Lab/2021_microbiome_course_data), a genome-scale metabolic model of an organism or community that the file does not name. It holds 8 reactions and 5 genes.
The model file names no subsystems; reactions are grouped by the subsystem or pathway that their identifiers have in BiGG, VMH, KEGG or MetaCyc, so a group may be only a fragment of its pathway.

1. Acetate CoA ligase AMP-forming (ACOAM)
   Acetate + ATP -> Acetyl adenylate + Diphosphate  (cytosol)
   Genes: k141_69_7

2. Acetyl adenylate CoA ligase AMP-forming (AACLAM)
   Acetyl adenylate + Coenzyme A <-> Acetyl-CoA + AMP  (cytosol)
   Genes: k141_69_7

3. Alpha-D-Glucose 1-epimerase (GLCE)
   D-Glucose <-> Beta-D-Glucose  (cytosol)
   Genes: k141_140_17

4. ATP D-glucose 6-phosphotransferase (GLCBPP)
   ATP + Beta-D-Glucose -> ADP + Beta D glucose 6 phosphate + H+  (cytosol)
   Genes: k141_64_78

5. Gluconokinase (GNK_1)
   ATP + D-Gluconate -> 6-Phospho-D-gluconate + ADP + H+  (cytosol)

6. Aldose 1-epimerase (GalMr), EC 5.1.3.3
   Alpha D-glucose <-> D-Glucose  (cytosol)
   Genes: k141_74_128

7. Hexokinase (D-glucose:ATP) (HEX1_1)
   ATP + D-Glucose -> ADP + D-Glucose 6-phosphate + H+  (cytosol)
   Genes: k141_64_78

8. NAD synthase (nh3) (NADS1_1)
   ATP + Deamino-NAD+ + Ammonium -> AMP + Nicotinamide adenine dinucleotide + Diphosphate + H+  (cytosol)
   Genes: k141_73_25